Phosphatidylcholine Biosynthesis PC(20:1(11Z)/22:1(13Z)) (SMP0070289, PW071305)

Organism: Mus musculus
Category: Metabolite Pathway / Metabolic

Description
Phosphatidylcholines (PC) are a class of phospholipids that incorporate a phosphocholine headgroup into a diacylglycerol backbone. They are the most abundant phospholipid in eukaryotic cell membranes and has both structural and signalling roles. In eukaryotes, there exist two phosphatidylcholine biosynthesis pathways: the Kennedy pathway and the methylation pathway. The Kennedy pathway begins with the direct phosphorylation of free choline into phosphocholine followed by conversion into CDP-choline and subsequently phosphatidylcholine. It is the major synthesis route in animals. The methylation pathway involves the 3 successive methylations of phosphatidylethanolamine to form phosphatidylcholine. The first reaction of the Kennedy pathway involves the cytosol-localized enzyme choline/ethanolamine kinase catalyzing the conversion of choline into phosphocholine. Second, choline-phosphate cytidylyltransferase, localized to the endoplasmic reticulum membrane, catalyzes the conversion of phosphocholine to CDP-choline. Last, choline/ethanolaminephosphotransferase catalyzes phosphatidylcholine biosynthesis from CDP-choline. It requires either magnesium or manganese ions as cofactors. A parallel Kennedy pathway forms phosphatidylethanolamine from ethanolamine - the only difference being a different enzyme, ethanolamine-phosphate cytidylyltransferase, catalyzing the second step. Phosphatidylethanolamine is also synthesized from phosphatidylserine in the mitochondrial membrane by phosphatidylserine decarboxylase. Phosphatidylethanolamine funnels into the methylation pathway in which phosphatidylethanolamine N-methyltransferase (PEMT) then catalyzes three sequential N-methylation steps to convert phosphatidylethanolamine to phosphatidylcholine. PEMT uses S-adenosyl-L-methionine as a methyl donor.

Proteins
Choline-phosphate cytidylyltransferase A (Pcyt1a, P49586); Ethanolamine-phosphate cytidylyltransferase (Pcyt2, Q922E4); Choline kinase alpha (Chka, O54804); Choline/ethanolaminephosphotransferase 1 (Cept1, Q8BGS7); Phosphatidylethanolamine N-methyltransferase (Pemt, Q61907); Phosphatidylserine decarboxylase proenzyme, mitochondrial (Pisd, Q8BSF4)

Metabolites
Adenosine diphosphate; Adenosine triphosphate; CDP-Choline; CDP-Ethanolamine; Carbon dioxide; Choline; Cytidine monophosphate; Cytidine triphosphate; DG(20:1(11Z)/22:1(13Z)/0:0); Ethanolamine; Hydrogen Ion; O-Phosphoethanolamine; PC(20:1(11Z)/22:1(13Z)); PE(20:1(11Z)/22:1(13Z)); PE-NMe(20:1(11Z)/22:1(13Z)); PE-NMe2(20:1(11Z)/22:1(13Z)); PS(20:1(11Z)/22:1(13Z)); Phosphorylcholine; Pyrophosphate; S-Adenosylhomocysteine; S-Adenosylmethionine

Reactions
1. PS(20:1(11Z)/22:1(13Z)) => Carbon dioxide + PE(20:1(11Z)/22:1(13Z)); enzyme: Phosphatidylserine decarboxylase proenzyme, mitochondrial (Pisd)
2. Transport: PE(20:1(11Z)/22:1(13Z)) [Endoplasmic Reticulum Membrane] => PE(20:1(11Z)/22:1(13Z)) [Mitochondrial membrane]
3. Transport: PE(20:1(11Z)/22:1(13Z)) [Mitochondrial Inner Membrane] => PE(20:1(11Z)/22:1(13Z)) [Mitochondrial membrane]
4. S-Adenosylmethionine + PE(20:1(11Z)/22:1(13Z)) => S-Adenosylhomocysteine + PE-NMe(20:1(11Z)/22:1(13Z)); enzyme: Phosphatidylethanolamine N-methyltransferase (Pemt)
5. PE-NMe(20:1(11Z)/22:1(13Z)) + S-Adenosylmethionine => S-Adenosylhomocysteine + PE-NMe2(20:1(11Z)/22:1(13Z)); enzyme: Phosphatidylethanolamine N-methyltransferase (Pemt); EC 2.1.1.71
6. PE-NMe2(20:1(11Z)/22:1(13Z)) + S-Adenosylmethionine => S-Adenosylhomocysteine + PC(20:1(11Z)/22:1(13Z)); enzyme: Phosphatidylethanolamine N-methyltransferase (Pemt); EC 2.1.1.71
7. Transport: PC(20:1(11Z)/22:1(13Z)) [Endoplasmic Reticulum Membrane] => PC(20:1(11Z)/22:1(13Z)) [Mitochondrial membrane]
8. Ethanolamine + Adenosine triphosphate => Adenosine diphosphate + Hydrogen Ion + O-Phosphoethanolamine; enzyme: Choline kinase alpha (Chka); EC 2.7.1.82
9. Cytidine triphosphate + O-Phosphoethanolamine => CDP-Ethanolamine + Pyrophosphate; enzyme: Ethanolamine-phosphate cytidylyltransferase (Pcyt2); EC 2.7.7.14
10. CDP-Ethanolamine + DG(20:1(11Z)/22:1(13Z)/0:0) => Cytidine monophosphate + PE(20:1(11Z)/22:1(13Z)); enzyme: Choline/ethanolaminephosphotransferase 1 (Cept1)
11. Choline + Adenosine triphosphate => Adenosine diphosphate + Phosphorylcholine; enzyme: Choline kinase alpha (Chka)
12. Cytidine triphosphate + Phosphorylcholine => CDP-Choline + Pyrophosphate; enzyme: Choline-phosphate cytidylyltransferase A (Pcyt1a); EC 2.7.7.15
13. CDP-Choline + DG(20:1(11Z)/22:1(13Z)/0:0) => Cytidine monophosphate + Hydrogen Ion + PC(20:1(11Z)/22:1(13Z)); enzyme: Choline/ethanolaminephosphotransferase 1 (Cept1)

References
PMID 15489334, PMID 21183079, PMID 19468303, PMID 15161093, PMID 12693553